3α,5α,7β,15α,21α,25α-hexahydroxy-Deoxycholate secondary bile acid biosynthesis (hdh operon) (SMP0690125)

Organism: Escherichia coli
Category: Metabolite Pathway / Metabolic
Propagated by homology from SMP0650350

Summary
The biosynthesis of ursocholic acid, a secondary bile acid, is closely associated with the enzymatic activities encoded by the hdh operon in Clostridium absonum. This operon includes two contiguous genes: hdhA, encoding the 7α-hydroxysteroid dehydrogenase (7α-HSDH), and hdhB, coding for the 7β-hydroxysteroid dehydrogenase (7β-HSDH). The process begins with the enzyme 7α-HSDH, which catalyzes the oxidation of cholic acid (CA) at the 7α-hydroxy position, converting it into a 7-keto intermediate. Subsequently, the 7β-HSDH reduces this keto intermediate, but in a stereoselective manner that introduces a 7β-hydroxy group, resulting in the formation of ursocholic acid. The operon appears to be co-regulated, facilitating a coordinated response to bile acids, with promoter and regulatory sequences identified upstream of hdhA and hdhB. The biosynthetic pathway mediated by this operon exemplifies a stereospecific transformation that alters the aromatic configuration of bile acids, enabling bacteria like C. absonum to produce functionally diverse secondary bile acids such as ursocholic acid, which play pivotal roles in host-microbiome interactions and possess potential therapeutic properties.